adenosine deoxyribonucleotides de novo biosynthesis II in Turicimonas muris
Subsystem of YL45 (AGStecher/OMM12-Resource), a genome-scale metabolic model of Turicimonas muris. It holds 17 reactions and 1 gene.

1. ATP:2'-deoxy-5-hydroxymethylcytidine-5'-diphosphate phosphotransferase (rxn00107_c0), EC 2.7.4.6
   ATP + 2'-Deoxy-5-hydroxymethylcytidine-5'-diphosphate <-> ADP + 2'-Deoxy-5-hydroxymethylcytidine-5'-triphosphate  (cytosol)
   Genes: QQQ96172_1

2. ATP:UDP phosphotransferase (rxn00117_c0), EC 2.7.4.6
   ATP + UDP <-> ADP + UTP  (cytosol)
   Genes: QQQ96172_1

3. ATP:GDP phosphotransferase (rxn00237_c0), EC 2.7.4.6
   ATP + GDP <-> ADP + GTP  (cytosol)
   Genes: QQQ96172_1

4. ATP:nucleoside-diphosphate phosphotransferase (rxn00238_c0), EC 2.7.4.6
   ATP + NDP <-> ADP + NTP  (cytosol)
   Genes: QQQ96172_1

5. ATP:CDP phosphotransferase (rxn00409_c0), EC 2.7.4.6
   ATP + CDP <-> ADP + CTP  (cytosol)
   Genes: QQQ96172_1

6. ATP:IDP phosphotransferase (rxn00515_c0), EC 2.7.4.6
   ATP + IDP <-> ADP + ITP  (cytosol)
   Genes: QQQ96172_1

7. ATP:dTDP phosphotransferase (rxn01512_c0), EC 2.7.4.6
   ATP + dTDP <-> ADP + TTP  (cytosol)
   Genes: QQQ96172_1

8. ATP:dIDP phosphotransferase (rxn02517_c0), EC 2.7.4.6
   ATP + dIDP <-> ADP + dITP  (cytosol)
   Genes: QQQ96172_1

9. ATP:dADP phosphotransferase (rxn00839_c0), EC 2.7.4.6
   ATP + dADP <-> ADP + dATP  (cytosol)
   Genes: QQQ96172_1

10. ATP:dGDP phosphotransferase (rxn01353_c0), EC 2.7.4.6
   ATP + dGDP <-> ADP + dGTP  (cytosol)
   Genes: QQQ96172_1

11. ATP:dCDP phosphotransferase (rxn01673_c0), EC 2.7.4.6
   ATP + dCDP <-> ADP + dCTP  (cytosol)
   Genes: QQQ96172_1

12. ATP:dUDP phosphotransferase (rxn01678_c0), EC 2.7.4.6
   ATP + dUDP <-> ADP + dUTP  (cytosol)
   Genes: QQQ96172_1

13. 2'-Deoxyadenosine 5'-diphosphate:oxidized-thioredoxin 2'-oxidoreductase (rxn05231_c0), EC 1.17.4.1
   ADP + trdrd -> H2O + dADP + trdox  (cytosol)

14. 2'-Deoxyribonucleoside diphosphate:oxidized-thioredoxin 2'-oxidoreductase (rxn06641_c0), EC 1.17.4.1
   H2O + trdox + 2'-Deoxyribonucleoside diphosphate <-> trdrd + Ribonucleoside diphosphate  (cytosol)

15. 2'-Deoxyguanosine 5'-diphosphate:oxidized-thioredoxin 2'-oxidoreductase (rxn05233_c0), EC 1.17.4.1
   GDP + trdrd -> H2O + dGDP + trdox  (cytosol)

16. 2'-Deoxyuridine 5'-diphosphate:oxidized-thioredoxin 2'-oxidoreductase (rxn06075_c0), EC 1.17.4.1
   UDP + trdrd -> H2O + dUDP + trdox  (cytosol)

17. 2'-Deoxycytidine diphosphate:oxidized-thioredoxin 2'-oxidoreductase (rxn06076_c0), EC 1.17.4.1
   CDP + trdrd -> H2O + dCDP + trdox  (cytosol)